# Metabolic pathways - Flavobacterium enshiense (part 3 of 5)
KEGG pathway feh01100
Organism: Flavobacterium enshiense (Prokaryotes > Bacteria > Bacteroidota > Flavobacterium)
Projected from a reference pathway through KEGG orthologs, so not all of it need apply to this organism.

[Phenylacetate degradation, phenylaxetate => acetyl-CoA/succinyl-CoA (module M00878, partly present)]
(2) Phenylacetyl-CoA <=> 2-(1,2-Epoxy-1,2-dihydrophenyl)acetyl-CoA. Phenylacetyl-CoA + Oxygen + NADPH + H+ <=> 2-(1,2-Epoxy-1,2-dihydrophenyl)acetyl-CoA + H2O + NADP+ (R09838, EC 1.14.13.149). Catalysed by ring-1,2-phenylacetyl-CoA epoxidase subunit PaaA: paaA (LZF87_00430); ring-1,2-phenylacetyl-CoA epoxidase subunit PaaB: paaB (LZF87_00425); ring-1,2-phenylacetyl-CoA epoxidase subunit PaaC: paaC (LZF87_00420); ring-1,2-phenylacetyl-CoA epoxidase subunit PaaD: paaJ (LZF87_00415); ring-1,2-phenylacetyl-CoA epoxidase subunit PaaE: paaK (LZF87_00435), LZF87_03435.
(3) 2-(1,2-Epoxy-1,2-dihydrophenyl)acetyl-CoA <=> 2-Oxepin-2(3H)-ylideneacetyl-CoA (R09837, EC 5.3.3.18). Catalysed by 2-(1,2-epoxy-1,2-dihydrophenyl)acetyl-CoA isomerase: paaG (LZF87_00410).
(4) 2-Oxepin-2(3H)-ylideneacetyl-CoA <=> 3-Oxo-5,6-dehydrosuberyl-CoA semialdehyde. 2-Oxepin-2(3H)-ylideneacetyl-CoA + H2O <=> 3-Oxo-5,6-dehydrosuberyl-CoA semialdehyde (R09836, EC 3.3.2.12). Catalysed by oxepin-CoA hydrolase / 3-oxo-5,6-dehydrosuberyl-CoA semialdehyde dehydrogenase: paaZ (LZF87_00390).
(5) 3-Oxo-5,6-dehydrosuberyl-CoA semialdehyde <=> 3-Oxo-5,6-dehydrosuberyl-CoA. 3-Oxo-5,6-dehydrosuberyl-CoA semialdehyde + NADP+ + H2O <=> 3-Oxo-5,6-dehydrosuberyl-CoA + NADPH + H+ (R09820, EC 1.2.1.91). Catalysed by oxepin-CoA hydrolase / 3-oxo-5,6-dehydrosuberyl-CoA semialdehyde dehydrogenase: paaZ.
(6) 3-Oxo-5,6-dehydrosuberyl-CoA <=> 5-Carboxy-2-pentenoyl-CoA. 3-Oxo-5,6-dehydrosuberyl-CoA + CoA <=> 5-Carboxy-2-pentenoyl-CoA + Acetyl-CoA (R09839, EC 2.3.1.223). Catalysed by 2-(1,2-epoxy-1,2-dihydrophenyl)acetyl-CoA isomerase: paaG.
(7) 5-Carboxy-2-pentenoyl-CoA <=> (3S)-3-Hydroxyadipyl-CoA. Reaction R06942. No gene is listed for this step.
(8) (3S)-3-Hydroxyadipyl-CoA <=> 3-Oxoadipyl-CoA. (3S)-3-Hydroxyadipyl-CoA + NAD+ <=> 3-Oxoadipyl-CoA + NADH + H+ (R06941, EC 1.1.1.157). Catalysed by 3-hydroxybutyryl-CoA dehydrogenase: LZF87_00405, LZF87_12205.
(9) 3-Oxoadipyl-CoA <=> Succinyl-CoA. Succinyl-CoA + Acetyl-CoA <=> CoA + 3-Oxoadipyl-CoA (R00829, EC 2.3.1.16). Catalysed by acetyl-CoA acyltransferase: LZF87_08445.

[Methionine biosynthesis, aspartate => homoserine => methionine (module M00017, partly present)]
(1) L-Aspartate <=> 4-Phospho-L-aspartate. Reaction R00480 (LZF87_02110, thrA), as in step 1 of module M00527.
(2) 4-Phospho-L-aspartate <=> L-Aspartate 4-semialdehyde. Reaction R02291 (LZF87_04295), as in step 2 of module M00527.
(3) L-Aspartate 4-semialdehyde <=> L-Homoserine. Reaction R01773 (thrA), as in step 3 of module M00018. Alternatively: Reaction R01775 (thrA), as in step 3 of module M00018.
(4) L-Homoserine <=> O-Succinyl-L-homoserine. Reaction R01777. No gene is listed for this step.
(5) O-Succinyl-L-homoserine <=> L-Cystathionine. Reaction R03260. No gene is listed for this step.
(6) From the product of step 3: L-Homoserine <=> O-Phospho-L-homoserine. Reaction R01771 (LZF87_11990), as in step 4 of module M00018.
(7) O-Phospho-L-homoserine <=> L-Cystathionine. Reaction R13363. No gene is listed for this step.
(8) L-Cystathionine <=> L-Homocysteine. L-Cystathionine + H2O <=> L-Homocysteine + Ammonia + Pyruvate (R01286, EC 4.4.1.13). Catalysed by cysteine-S-conjugate beta-lyase: LZF87_02740.
(9) L-Homocysteine <=> L-Methionine. 5-Methyltetrahydrofolate + L-Homocysteine <=> Tetrahydrofolate + L-Methionine (R00946, EC 2.1.1.13). Catalysed by 5-methyltetrahydrofolate--homocysteine methyltransferase: metH (LZF87_05490).

[Cobalamin biosynthesis, cobyrinate a,c-diamide => cobalamin (module M00122, partly present)]
(1) Cob(II)yrinate a,c diamide <=> Adenosyl cobyrinate a,c diamide. 2 ATP + 2 Cob(II)yrinate a,c diamide + [Reduced NADPH---hemoprotein reductase] <=> 2 Triphosphate + 2 Adenosyl cobyrinate a,c diamide + [Oxidized NADPH---hemoprotein reductase] (R12184, EC 2.5.1.17). Catalysed by cob(I)alamin adenosyltransferase: LZF87_07295.
(2) Adenosyl cobyrinate a,c diamide <=> Adenosyl cobyrinate hexaamide. Reaction R05225. No gene is listed for this step.
(3) Adenosyl cobyrinate hexaamide <=> Adenosyl cobinamide. Reaction R07302. No gene is listed for this step.
(4) Adenosyl cobinamide <=> Adenosyl cobinamide phosphate. Adenosyl cobinamide + ATP <=> Adenosyl cobinamide phosphate + ADP (R05221, EC 2.7.1.156). Catalysed by adenosylcobinamide kinase / adenosylcobinamide-phosphate guanylyltransferase: cobU (LZF87_14115). Alternatively: Adenosyl cobinamide + GTP <=> Adenosyl cobinamide phosphate + GDP (R06558, EC 2.7.1.156). Catalysed by adenosylcobinamide kinase / adenosylcobinamide-phosphate guanylyltransferase: cobU.
(5) Adenosyl cobinamide phosphate <=> Adenosine-GDP-cobinamide. Adenosyl cobinamide phosphate + GTP <=> Adenosine-GDP-cobinamide + Diphosphate (R05222, EC 2.7.7.62). Catalysed by adenosylcobinamide kinase / adenosylcobinamide-phosphate guanylyltransferase: cobU.
(6) New starting compound: Dimethylbenzimidazole <=> N1-(5-Phospho-alpha-D-ribosyl)-5,6-dimethylbenzimidazole. Nicotinate D-ribonucleotide + Dimethylbenzimidazole <=> Nicotinate + N1-(5-Phospho-alpha-D-ribosyl)-5,6-dimethylbenzimidazole + H+ (R04148, EC 2.4.2.21). Catalysed by nicotinate-nucleotide--dimethylbenzimidazole phosphoribosyltransferase: cobT (LZF87_14105).
(7) N1-(5-Phospho-alpha-D-ribosyl)-5,6-dimethylbenzimidazole <=> alpha-Ribazole. N1-(5-Phospho-alpha-D-ribosyl)-5,6-dimethylbenzimidazole + H2O <=> alpha-Ribazole + Orthophosphate (R04594, EC 3.1.3.73). Catalysed by alpha-ribazole phosphatase: cobC (LZF87_14095).
(8) Adenosine-GDP-cobinamide + alpha-Ribazole <=> Cobamide coenzyme. Cobamide coenzyme + GMP <=> Adenosine-GDP-cobinamide + alpha-Ribazole (R05223, EC 2.7.8.26). Catalysed by adenosylcobinamide-GDP ribazoletransferase: LZF87_14100.

[NAD biosynthesis, tryptophan => quinolinate => NAD (module M00912, partly present)]
(1) L-Tryptophan <=> L-Formylkynurenine. L-Tryptophan + Oxygen <=> L-Formylkynurenine (R00678, EC 1.13.11.11). Catalysed by tryptophan 2,3-dioxygenase: LZF87_02655.
(2) L-Formylkynurenine <=> L-Kynurenine. Reaction R01959. No gene is listed for this step.
(3) L-Kynurenine <=> 3-Hydroxy-L-kynurenine. L-Kynurenine + Oxygen + NADPH + H+ <=> 3-Hydroxy-L-kynurenine + NADP+ + H2O (R01960, EC 1.14.13.9). Catalysed by kynurenine 3-monooxygenase: LZF87_05585.
(4) 3-Hydroxy-L-kynurenine <=> 3-Hydroxyanthranilate. 3-Hydroxy-L-kynurenine + H2O <=> 3-Hydroxyanthranilate + L-Alanine (R02668, EC 3.7.1.3). Catalysed by kynureninase: kynU (LZF87_05575).
(5) 3-Hydroxyanthranilate <=> 2-Amino-3-carboxymuconate semialdehyde. 3-Hydroxyanthranilate + Oxygen <=> 2-Amino-3-carboxymuconate semialdehyde (R02665, EC 1.13.11.6). Catalysed by 3-hydroxyanthranilate 3,4-dioxygenase: LZF87_02925.
(6) 2-Amino-3-carboxymuconate semialdehyde <=> Quinolinate. Quinolinate + H2O <=> 2-Amino-3-carboxymuconate semialdehyde (R04293). Non-enzymatic.
(7) Quinolinate <=> Nicotinate D-ribonucleotide. Reaction R03348 (nadC), as in step 3 of module M00115.
(8) Nicotinate D-ribonucleotide <=> Deamino-NAD+. Reaction R03005 (LZF87_02780), as in step 4 of module M00115.
(9) Deamino-NAD+ <=> NAD+. Reaction R00189 (nadE), as in step 5 of module M00115.

[Thiamine biosynthesis, prokaryotes, AIR (+ DXP/tyrosine) => TMP/TPP (module M00127, partly present)]
(1) Sulfur-carrier protein <=> Adenylyl-[sulfur-carrier protein]. Reaction R07459. No gene is listed for this step.
(2) Adenylyl-[sulfur-carrier protein] <=> Thiocarboxy-[sulfur-carrier protein]. Reaction R07461. No gene is listed for this step.
(3) New starting compound: L-Tyrosine <=> Iminoglycine. L-Tyrosine + S-Adenosyl-L-methionine + Reduced acceptor <=> Iminoglycine + 4-Cresol + 5'-Deoxyadenosine + L-Methionine + Acceptor (R10246, EC 4.1.99.19). Catalysed by 2-iminoacetate synthase: thiH (LZF87_01815).
(4) 1-Deoxy-D-xylulose 5-phosphate + Iminoglycine + Thiocarboxy-[sulfur-carrier protein] <=> 2-[(2R,5Z)-2-Carboxy-4-methylthiazol-5(2H)-ylidene]ethyl phosphate. 1-Deoxy-D-xylulose 5-phosphate + Iminoglycine + Thiocarboxy-[sulfur-carrier protein] <=> 2-[(2R,5Z)-2-Carboxy-4-methylthiazol-5(2H)-ylidene]ethyl phosphate + Sulfur-carrier protein + 2 H2O (R10247, EC 2.8.1.10). Catalysed by thiazole synthase: LZF87_01810.
(5) 2-[(2R,5Z)-2-Carboxy-4-methylthiazol-5(2H)-ylidene]ethyl phosphate <=> 2-(2-Carboxy-4-methylthiazol-5-yl)ethyl phosphate. Reaction R09977. No gene is listed for this step.
(6) New starting compound: Aminoimidazole ribotide <=> 4-Amino-2-methyl-5-(phosphooxymethyl)pyrimidine. Aminoimidazole ribotide + S-Adenosyl-L-methionine <=> 4-Amino-2-methyl-5-(phosphooxymethyl)pyrimidine + 5'-Deoxyadenosine + L-Methionine + Formate + CO (R03472, EC 4.1.99.17). Catalysed by phosphomethylpyrimidine synthase: thiC (LZF87_01790).
(7) 4-Amino-2-methyl-5-(phosphooxymethyl)pyrimidine <=> 4-Amino-5-hydroxymethyl-2-methylpyrimidine diphosphate. ATP + 4-Amino-2-methyl-5-(phosphooxymethyl)pyrimidine <=> ADP + 4-Amino-5-hydroxymethyl-2-methylpyrimidine diphosphate (R04509, EC 2.7.4.7). Catalysed by hydroxymethylpyrimidine/phosphomethylpyrimidine kinase: LZF87_01800.
(8) 4-Amino-5-hydroxymethyl-2-methylpyrimidine diphosphate + 2-(2-Carboxy-4-methylthiazol-5-yl)ethyl phosphate <=> Thiamin monophosphate. 4-Amino-5-hydroxymethyl-2-methylpyrimidine diphosphate + 2-(2-Carboxy-4-methylthiazol-5-yl)ethyl phosphate <=> Thiamin monophosphate + Diphosphate + CO2 (R10712, EC 2.5.1.3). Catalysed by thiamine-phosphate pyrophosphorylase: LZF87_01795, LZF87_01805.
(9) Thiamin monophosphate <=> Thiamin diphosphate. ATP + Thiamin monophosphate <=> ADP + Thiamin diphosphate (R00617, EC 2.7.4.16). Catalysed by thiamine-monophosphate kinase: thiL (LZF87_04115).

[De novo pyrimidine biosynthesis, glutamine (+ PRPP) => UMP (module M00051, partly present)]
(1) L-Glutamine <=> Carbamoyl phosphate. 2 ATP + L-Glutamine + HCO3- + H2O <=> 2 ADP + Orthophosphate + L-Glutamate + Carbamoyl phosphate (R00575, EC 6.3.5.5). Catalysed by carbamoyl-phosphate synthase large subunit: carB (LZF87_14290); carbamoyl-phosphate synthase small subunit: carA (LZF87_06335).
(2) Carbamoyl phosphate <=> N-Carbamoyl-L-aspartate. Carbamoyl phosphate + L-Aspartate <=> Orthophosphate + N-Carbamoyl-L-aspartate (R01397, EC 2.1.3.2). Catalysed by aspartate carbamoyltransferase catalytic subunit: LZF87_10920.
(3) N-Carbamoyl-L-aspartate <=> (S)-Dihydroorotate. (S)-Dihydroorotate + H2O <=> N-Carbamoyl-L-aspartate (R01993, EC 3.5.2.3). Catalysed by dihydroorotase: LZF87_04780, LZF87_08365.
(4) (S)-Dihydroorotate <=> Orotate. (S)-Dihydroorotate + Quinone <=> Orotate + Hydroquinone (R01868, EC 1.3.5.2). Catalysed by dihydroorotate dehydrogenase: LZF87_08165.
(5) Orotate + 5-Phospho-alpha-D-ribose 1-diphosphate <=> Orotidine 5'-phosphate. Orotidine 5'-phosphate + Diphosphate <=> Orotate + 5-Phospho-alpha-D-ribose 1-diphosphate (R01870, EC 2.4.2.10). Catalysed by orotate phosphoribosyltransferase: pyrE (LZF87_08115).
(6) Orotidine 5'-phosphate <=> UMP. Orotidine 5'-phosphate <=> UMP + CO2 (R00965, EC 4.1.1.23). Catalysed by orotidine-5'-phosphate decarboxylase: pyrF (LZF87_13700).

[Pimeloyl-ACP biosynthesis, BioC-BioH pathway, malonyl-ACP => pimeloyl-ACP (module M00572, partly present)]
(1) Malonyl-[acyl-carrier protein] <=> Malonyl-[acp] methyl ester. Reaction R09543. No gene is listed for this step.
(2) Malonyl-[acp] methyl ester <=> 3-Ketoglutaryl-[acp] methyl ester. Malonyl-[acp] methyl ester + Malonyl-[acyl-carrier protein] <=> 3-Ketoglutaryl-[acp] methyl ester + CO2 + Acyl-carrier protein (R10115, EC 2.3.1.179, 2.3.1.41). Catalysed by 3-oxoacyl-[acyl-carrier-protein] synthase I: LZF87_02200, LZF87_02215, LZF87_02275; 3-oxoacyl-[acyl-carrier-protein] synthase II: fabF.
(3) 3-Ketoglutaryl-[acp] methyl ester <=> 3-Hydroxyglutaryl-[acp] methyl ester. 3-Ketoglutaryl-[acp] methyl ester + NADPH + H+ <=> 3-Hydroxyglutaryl-[acp] methyl ester + NADP+ (R10116, EC 1.1.1.100). Catalysed by 3-oxoacyl-[acyl-carrier protein] reductase: fabG.
(4) 3-Hydroxyglutaryl-[acp] methyl ester <=> Enoylglutaryl-[acp] methyl ester. 3-Hydroxyglutaryl-[acp] methyl ester <=> Enoylglutaryl-[acp] methyl ester + H2O (R10117, EC 4.2.1.59). Catalysed by 3-hydroxyacyl-[acyl-carrier-protein] dehydratase: LZF87_02170.
(5) Enoylglutaryl-[acp] methyl ester <=> Glutaryl-[acp] methyl ester. Reaction R10118. No gene is listed for this step.
(6) Glutaryl-[acp] methyl ester <=> 3-Ketopimeloyl-[acp] methyl ester. Glutaryl-[acp] methyl ester + Malonyl-[acyl-carrier protein] <=> 3-Ketopimeloyl-[acp] methyl ester + CO2 + Acyl-carrier protein (R10119, EC 2.3.1.179, 2.3.1.41). Catalysed by 3-oxoacyl-[acyl-carrier-protein] synthase I: LZF87_02200, LZF87_02215, LZF87_02275; 3-oxoacyl-[acyl-carrier-protein] synthase II: fabF.
(7) 3-Ketopimeloyl-[acp] methyl ester <=> 3-Hydroxypimeloyl-[acp] methyl ester. 3-Ketopimeloyl-[acp] methyl ester + NADPH + H+ <=> 3-Hydroxypimeloyl-[acp] methyl ester + NADP+ (R10120, EC 1.1.1.100). Catalysed by 3-oxoacyl-[acyl-carrier protein] reductase: fabG.
(8) 3-Hydroxypimeloyl-[acp] methyl ester <=> Enoylpimeloyl-[acp] methyl ester. 3-Hydroxypimeloyl-[acp] methyl ester <=> Enoylpimeloyl-[acp] methyl ester + H2O (R10121, EC 4.2.1.59). Catalysed by 3-hydroxyacyl-[acyl-carrier-protein] dehydratase: LZF87_02170.
(9) Enoylpimeloyl-[acp] methyl ester <=> Pimeloyl-[acyl-carrier protein] methyl ester. Reaction R10122. No gene is listed for this step.
(10) Pimeloyl-[acyl-carrier protein] methyl ester <=> Pimeloyl-[acyl-carrier protein]. Reaction R09725. No gene is listed for this step.

[Arginine biosynthesis, glutamate => acetylcitrulline => arginine (module M00845, partly present)]
(1) L-Glutamate <=> N-Acetyl-L-glutamate. Reaction R00259. No gene is listed for this step.
(2) N-Acetyl-L-glutamate <=> N-Acetyl-L-glutamate 5-phosphate. ATP + N-Acetyl-L-glutamate <=> ADP + N-Acetyl-L-glutamate 5-phosphate (R02649, EC 2.7.2.8). Catalysed by acetylglutamate kinase: argB (LZF87_12130).
(3) N-Acetyl-L-glutamate 5-phosphate <=> N-Acetyl-L-glutamate 5-semialdehyde. N-Acetyl-L-glutamate 5-semialdehyde + Orthophosphate + NADP+ <=> N-Acetyl-L-glutamate 5-phosphate + NADPH + H+ (R03443, EC 1.2.1.38). Catalysed by N-acetyl-gamma-glutamyl-phosphate reductase: argC (LZF87_12115).
(4) N-Acetyl-L-glutamate 5-semialdehyde <=> N-Acetylornithine. N-Acetylornithine + 2-Oxoglutarate <=> N-Acetyl-L-glutamate 5-semialdehyde + L-Glutamate (R02283, EC 2.6.1.11). Catalysed by acetylornithine/N-succinyldiaminopimelate aminotransferase: LZF87_07765, LZF87_12120.
(5) N-Acetylornithine + Carbamoyl phosphate <=> N-Acetyl-L-citrulline. Reaction R07245. No gene is listed for this step.
(6) N-Acetyl-L-citrulline <=> L-Citrulline. N-Acetyl-L-citrulline + H2O <=> Acetate + L-Citrulline (R09107, EC 3.5.1.16). Catalysed by acetylornithine deacetylase: LZF87_12135.
(7) L-Citrulline + L-Aspartate <=> N-(L-Arginino)succinate. ATP + L-Citrulline + L-Aspartate <=> AMP + Diphosphate + N-(L-Arginino)succinate (R01954, EC 6.3.4.5). Catalysed by argininosuccinate synthase: argG (LZF87_12110).
(8) N-(L-Arginino)succinate <=> L-Arginine + Fumarate. N-(L-Arginino)succinate <=> Fumarate + L-Arginine (R01086, EC 4.3.2.1). Catalysed by argininosuccinate lyase: argH (LZF87_12140).

[PreQ1 biosynthesis, GTP => 7-Aminomethyl-7-deazaguanine (module M00988, partly present)]
(1) GTP <=> Formamidopyrimidine nucleoside triphosphate. Reaction R00428 (folE), as in step 1 of module M00126.
(2) Formamidopyrimidine nucleoside triphosphate <=> 2,5-Diaminopyrimidine nucleoside triphosphate. Reaction R05046 (folE), as in step 2 of module M00126.
(3) 2,5-Diaminopyrimidine nucleoside triphosphate <=> 2,5-Diamino-6-(5'-triphosphoryl-3',4'-trihydroxy-2'-oxopentyl)-amino-4-oxopyrimidine. Reaction R05048 (folE), as in step 3 of module M00126.
(4) 2,5-Diamino-6-(5'-triphosphoryl-3',4'-trihydroxy-2'-oxopentyl)-amino-4-oxopyrimidine <=> 7,8-Dihydroneopterin 3'-triphosphate. Reaction R04639 (folE), as in step 4 of module M00126.
(5) 7,8-Dihydroneopterin 3'-triphosphate <=> 6-Carboxy-5,6,7,8-tetrahydropterin. 7,8-Dihydroneopterin 3'-triphosphate + H2O <=> 6-Carboxy-5,6,7,8-tetrahydropterin + Acetaldehyde + Triphosphate (R09959, EC 4.1.2.50). Catalysed by 6-pyruvoyltetrahydropterin/6-carboxytetrahydropterin synthase: LZF87_02420, LZF87_06755.
(6) 6-Carboxy-5,6,7,8-tetrahydropterin <=> 7-Carboxy-7-carbaguanine. 6-Carboxy-5,6,7,8-tetrahydropterin <=> 7-Carboxy-7-carbaguanine + Ammonia (R10002, EC 4.3.99.3). Catalysed by 7-carboxy-7-deazaguanine synthase: LZF87_05645.
(7) 7-Carboxy-7-carbaguanine <=> 7-Cyano-7-carbaguanine. Reaction R09978. No gene is listed for this step.
(8) 7-Cyano-7-carbaguanine <=> 7-Aminomethyl-7-carbaguanine. Reaction R07605. No gene is listed for this step.

[Shikimate pathway, phosphoenolpyruvate + erythrose-4P => chorismate (module M00022, partly present)]
(1) Phosphoenolpyruvate + D-Erythrose 4-phosphate <=> 2-Dehydro-3-deoxy-D-arabino-heptonate 7-phosphate. Reaction R01826. No gene is listed for this step.
(2) 2-Dehydro-3-deoxy-D-arabino-heptonate 7-phosphate <=> 3-Dehydroquinate. 2-Dehydro-3-deoxy-D-arabino-heptonate 7-phosphate <=> 3-Dehydroquinate + Orthophosphate (R03083, EC 4.2.3.4). Catalysed by 3-dehydroquinate synthase: aroB (LZF87_10760).
(3) 3-Dehydroquinate <=> 3-Dehydroshikimate. 3-Dehydroquinate <=> 3-Dehydroshikimate + H2O (R03084, EC 4.2.1.10). Catalysed by 3-dehydroquinate dehydratase II: aroQ (LZF87_14450).
(4) 3-Dehydroshikimate <=> Shikimate. Reaction R02413. No gene is listed for this step.
(5) Shikimate <=> Shikimate 3-phosphate. ATP + Shikimate <=> ADP + Shikimate 3-phosphate (R02412, EC 2.7.1.71). Catalysed by shikimate kinase: LZF87_14040.
(6) Shikimate 3-phosphate <=> 5-O-(1-Carboxyvinyl)-3-phosphoshikimate. Phosphoenolpyruvate + Shikimate 3-phosphate <=> Orthophosphate + 5-O-(1-Carboxyvinyl)-3-phosphoshikimate (R03460, EC 2.5.1.19). Catalysed by 3-phosphoshikimate 1-carboxyvinyltransferase: LZF87_05555.
(7) 5-O-(1-Carboxyvinyl)-3-phosphoshikimate <=> Chorismate. 5-O-(1-Carboxyvinyl)-3-phosphoshikimate <=> Chorismate + Orthophosphate (R01714, EC 4.2.3.5). Catalysed by chorismate synthase: aroC (LZF87_10160).

[Pyrimidine deoxyribonucleotide biosynthesis, UDP => dTTP (module M00938, partly present)]
(1) UDP <=> dUDP. Reaction R02018 (LZF87_02045, LZF87_02050), as in step 7 of module M00053.
(2) dUDP <=> dUTP. Reaction R02331 (LZF87_07440), as in step 8 of module M00053.
(3) dUTP <=> dUMP. dUTP + H2O <=> dUMP + Diphosphate (R02100, EC 3.6.1.23). Catalysed by dUTP diphosphatase: dut (LZF87_03520).
(4) dUMP <=> dTMP. dUMP + 5,10-Methylenetetrahydrofolate <=> Dihydrofolate + dTMP (R02101, EC 2.1.1.45). Catalysed by thymidylate synthase: LZF87_05335.
(5) dTMP <=> dTDP. Reaction R02094. No gene is listed for this step.
(6) dTDP <=> dTTP. ATP + dTDP <=> ADP + dTTP (R02093, EC 2.7.4.6). Catalysed by nucleoside-diphosphate kinase: LZF87_07440.

[Tyrosine degradation, tyrosine => homogentisate (module M00044, partly present)]
(1) L-Tyrosine <=> 3-(4-Hydroxyphenyl)pyruvate. L-Tyrosine + 2-Oxoglutarate <=> 3-(4-Hydroxyphenyl)pyruvate + L-Glutamate (R00734, EC 2.6.1.1, 2.6.1.9). Catalysed by aspartate aminotransferase: LZF87_01215, LZF87_08040; histidinol-phosphate aminotransferase: hisC.
(2) 3-(4-Hydroxyphenyl)pyruvate <=> Homogentisate. 3-(4-Hydroxyphenyl)pyruvate + Oxygen <=> Homogentisate + CO2 (R02521, EC 1.13.11.27). Catalysed by 4-hydroxyphenylpyruvate dioxygenase: hppD (LZF87_02665).
(3) Homogentisate <=> 4-Maleylacetoacetate. Homogentisate + Oxygen <=> 4-Maleylacetoacetate (R02519, EC 1.13.11.5). Catalysed by homogentisate 1,2-dioxygenase: LZF87_02670.
(4) 4-Maleylacetoacetate <=> 4-Fumarylacetoacetate. Reaction R03181. No gene is listed for this step.
(5) 4-Fumarylacetoacetate <=> Acetoacetate + Fumarate. Acetoacetate + Fumarate <=> 4-Fumarylacetoacetate + H2O (R01364, EC 3.7.1.2). Catalysed by fumarylacetoacetase: fahA (LZF87_12085).

[Pantothenate biosynthesis, valine/L-aspartate => pantothenate (module M00119, partly present)]
(1) L-Valine <=> 3-Methyl-2-oxobutanoic acid. L-Valine + 2-Oxoglutarate <=> 3-Methyl-2-oxobutanoic acid + L-Glutamate (R01214, EC 2.6.1.42). Catalysed by branched-chain amino acid aminotransferase: LZF87_00370, LZF87_11765, LZF87_14505.
(2) 3-Methyl-2-oxobutanoic acid <=> 2-Dehydropantoate. 5,10-Methylenetetrahydrofolate + 3-Methyl-2-oxobutanoic acid + H2O <=> Tetrahydrofolate + 2-Dehydropantoate (R01226, EC 2.1.2.11). Catalysed by 3-methyl-2-oxobutanoate hydroxymethyltransferase: panB (LZF87_09530).
(3) 2-Dehydropantoate <=> (R)-Pantoate. Reaction R02472. No gene is listed for this step.
(4) New starting compound: L-Aspartate <=> beta-Alanine. L-Aspartate <=> beta-Alanine + CO2 (R00489, EC 4.1.1.11). Catalysed by aspartate 1-decarboxylase: LZF87_02530.
(5) (R)-Pantoate + beta-Alanine <=> Pantothenate. ATP + (R)-Pantoate + beta-Alanine <=> AMP + Diphosphate + Pantothenate (R02473, EC 6.3.2.1). Catalysed by pantoate--beta-alanine ligase: panC (LZF87_02525).

[C5 isoprenoid biosynthesis, mevalonate pathway (module M00095, partly present)]
(1) Acetyl-CoA <=> Acetoacetyl-CoA. 2 Acetyl-CoA <=> CoA + Acetoacetyl-CoA (R00238, EC 2.3.1.16, 2.3.1.9). Catalysed by acetyl-CoA C-acetyltransferase: LZF87_09705; acetyl-CoA acyltransferase: LZF87_08445.
(2) Acetoacetyl-CoA + Acetyl-CoA <=> (S)-3-Hydroxy-3-methylglutaryl-CoA. Reaction R01978. No gene is listed for this step.
(3) (S)-3-Hydroxy-3-methylglutaryl-CoA <=> (R)-Mevalonate. Reaction R02082. No gene is listed for this step.
(4) (R)-Mevalonate <=> (R)-5-Phosphomevalonate. ATP + (R)-Mevalonate <=> ADP + (R)-5-Phosphomevalonate (R02245, EC 2.7.1.36). Catalysed by mevalonate kinase: LZF87_04990.
(5) (R)-5-Phosphomevalonate <=> (R)-5-Diphosphomevalonate. Reaction R03245. No gene is listed for this step.
(6) (R)-5-Diphosphomevalonate <=> Isopentenyl diphosphate. ATP + (R)-5-Diphosphomevalonate <=> ADP + Orthophosphate + Isopentenyl diphosphate + CO2 (R01121, EC 4.1.1.33). Catalysed by diphosphomevalonate decarboxylase: LZF87_04995.
(7) Isopentenyl diphosphate <=> Dimethylallyl diphosphate (R01123, EC 5.3.3.2). Catalysed by isopentenyl-diphosphate Delta-isomerase: idi (LZF87_06750).

[Denitrification, nitrate => nitrogen (module M00529, partly present)]
(1) Nitrate <=> Nitrite. Reaction R00798. No gene is listed for this step.
(2) Nitrite <=> Nitric oxide. Nitric oxide + H2O + Ferricytochrome c <=> Nitrite + Ferrocytochrome c + H+ (R00783, EC 1.7.2.1). Catalysed by nitrite reductase (NO-forming): nirK (LZF87_00535). Alternatively: Nitric oxide + H2O + Oxidized azurin <=> Nitrite + Reduced azurin + H+ (R00785, EC 1.7.2.1). Catalysed by nitrite reductase (NO-forming): nirK.
(3) Nitric oxide <=> Nitrous oxide. 2 Nitric oxide + 2 Ferrocytochrome c + 2 H+ <=> Nitrous oxide + 2 Ferricytochrome c + H2O (R00294, EC 1.7.2.5). Catalysed by nitric oxide reductase subunit B: LZF87_00565.
(4) Nitrous oxide <=> Nitrogen. Nitrogen + 2 Ferricytochrome c + H2O <=> Nitrous oxide + 2 Ferrocytochrome c + 2 H+ (R02804, EC 1.7.2.4). Catalysed by nitrous-oxide reductase: nosZ (LZF87_00700).

[UDP-MurNAc biosynthesis, Fru-6P => UDP-MurNAc (module M00995, partly present)]
(1) D-Fructose 6-phosphate <=> D-Glucosamine 6-phosphate. L-Glutamine + D-Fructose 6-phosphate <=> L-Glutamate + D-Glucosamine 6-phosphate (R00768, EC 2.6.1.16). Catalysed by glutamine---fructose-6-phosphate transaminase (isomerizing): glmS (LZF87_02510).
(2) D-Glucosamine 6-phosphate <=> alpha-D-Glucosamine 1-phosphate. Reaction R02060. No gene is listed for this step.
(3) alpha-D-Glucosamine 1-phosphate <=> N-Acetyl-alpha-D-glucosamine 1-phosphate. Reaction R05332. No gene is listed for this step.
(4) N-Acetyl-alpha-D-glucosamine 1-phosphate <=> UDP-N-acetyl-alpha-D-glucosamine. Reaction R00416. No gene is listed for this step.
(5) UDP-N-acetyl-alpha-D-glucosamine <=> UDP-N-acetyl-3-(1-carboxyvinyl)-D-glucosamine. Phosphoenolpyruvate + UDP-N-acetyl-alpha-D-glucosamine <=> UDP-N-acetyl-3-(1-carboxyvinyl)-D-glucosamine + Orthophosphate (R00660, EC 2.5.1.7). Catalysed by UDP-N-acetylglucosamine 1-carboxyvinyltransferase: murA (LZF87_14465).
(6) UDP-N-acetyl-3-(1-carboxyvinyl)-D-glucosamine <=> UDP-N-acetylmuramate. UDP-N-acetylmuramate + NAD+ <=> UDP-N-acetyl-3-(1-carboxyvinyl)-D-glucosamine + NADH + H+ (R03191, EC 1.3.1.98). Catalysed by UDP-N-acetylmuramate dehydrogenase: murB (LZF87_06985). Alternatively: UDP-N-acetylmuramate + NADP+ <=> UDP-N-acetyl-3-(1-carboxyvinyl)-D-glucosamine + NADPH + H+ (R03192, EC 1.3.1.98). Catalysed by UDP-N-acetylmuramate dehydrogenase: murB.

[Phenylalanine biosynthesis, chorismate => phenylpyruvate => phenylalanine (module M00024, partly present)]
(1) Chorismate <=> Prephenate (R01715, EC 5.4.99.5). Catalysed by chorismate mutase: LZF87_05535.
(2) Prephenate <=> Phenylpyruvate. Prephenate <=> Phenylpyruvate + H2O + CO2 (R01373, EC 4.2.1.51). Catalysed by prephenate dehydratase: LZF87_05520.
(3) Phenylpyruvate <=> L-Phenylalanine. L-Phenylalanine + 2-Oxoglutarate <=> Phenylpyruvate + L-Glutamate (R00694, EC 2.6.1.1, 2.6.1.9). Catalysed by aspartate aminotransferase: LZF87_01215, LZF87_08040; histidinol-phosphate aminotransferase: hisC.

[Methionine degradation (module M00035, partly present)]
(1) L-Methionine <=> S-Adenosyl-L-methionine. Orthophosphate + Diphosphate + S-Adenosyl-L-methionine <=> ATP + L-Methionine + H2O (R00177, EC 2.5.1.6). Catalysed by S-adenosylmethionine synthetase: metK (LZF87_05450).
(2) S-Adenosyl-L-methionine <=> S-Adenosyl-L-homocysteine. Reaction R04858. No gene is listed for this step.
(3) S-Adenosyl-L-homocysteine <=> L-Homocysteine. S-Adenosyl-L-homocysteine + H2O <=> Adenosine + L-Homocysteine (R00192, EC 3.13.2.1). Catalysed by adenosylhomocysteinase: ahcY (LZF87_01915).
(4) L-Serine + L-Homocysteine <=> L-Cystathionine. L-Serine + L-Homocysteine <=> L-Cystathionine + H2O (R01290, EC 4.2.1.22). Catalysed by cystathionine beta-synthase: LZF87_00230, LZF87_12010.

[C1-unit interconversion, prokaryotes (module M00140, partly present)]
(1) Tetrahydrofolate <=> 5,10-Methylenetetrahydrofolate. 5,10-Methylenetetrahydrofolate + Glycine + H2O <=> Tetrahydrofolate + L-Serine (R00945, EC 2.1.2.1). Catalysed by glycine hydroxymethyltransferase: LZF87_12080.
(2) 5,10-Methylenetetrahydrofolate <=> 5,10-Methenyltetrahydrofolate. 5,10-Methylenetetrahydrofolate + NADP+ <=> 5,10-Methenyltetrahydrofolate + NADPH (R01220, EC 1.5.1.5). Catalysed by methylenetetrahydrofolate dehydrogenase (NADP+) / methenyltetrahydrofolate cyclohydrolase: LZF87_06900.
(3) 5,10-Methenyltetrahydrofolate <=> 10-Formyltetrahydrofolate. 5,10-Methenyltetrahydrofolate + H2O <=> 10-Formyltetrahydrofolate + H+ (R01655, EC 3.5.4.9). Catalysed by methylenetetrahydrofolate dehydrogenase (NADP+) / methenyltetrahydrofolate cyclohydrolase: LZF87_06900.
(4) 10-Formyltetrahydrofolate <=> Tetrahydrofolate. Reaction R00943. No gene is listed for this step.

[Thiamine salvage pathway, HMP/HET => TMP (module M00899, partly present)]
(1) 5-(2-Hydroxyethyl)-4-methylthiazole <=> 4-Methyl-5-(2-phosphooxyethyl)thiazole. Reaction R04448. No gene is listed for this step.
(2) New starting compound: 4-Amino-5-hydroxymethyl-2-methylpyrimidine <=> 4-Amino-2-methyl-5-(phosphooxymethyl)pyrimidine. ATP + 4-Amino-5-hydroxymethyl-2-methylpyrimidine <=> ADP + 4-Amino-2-methyl-5-(phosphooxymethyl)pyrimidine (R03471, EC 2.7.1.49). Catalysed by hydroxymethylpyrimidine/phosphomethylpyrimidine kinase: LZF87_01800.
(3) 4-Amino-2-methyl-5-(phosphooxymethyl)pyrimidine <=> 4-Amino-5-hydroxymethyl-2-methylpyrimidine diphosphate. Reaction R04509 (LZF87_01800), as in step 7 of module M00127.
(4) 4-Amino-5-hydroxymethyl-2-methylpyrimidine diphosphate + 4-Methyl-5-(2-phosphooxyethyl)thiazole <=> Thiamin monophosphate. 4-Amino-5-hydroxymethyl-2-methylpyrimidine diphosphate + 4-Methyl-5-(2-phosphooxyethyl)thiazole <=> Diphosphate + Thiamin monophosphate (R03223, EC 2.5.1.3). Catalysed by thiamine-phosphate pyrophosphorylase: LZF87_01795, LZF87_01805.

[Serine biosynthesis, glycerate-3P => serine (module M00020, partly present)]
(1) 3-Phospho-D-glycerate <=> 3-Phosphonooxypyruvate. 3-Phospho-D-glycerate + NAD+ <=> 3-Phosphonooxypyruvate + NADH + H+ (R01513, EC 1.1.1.95). Catalysed by D-3-phosphoglycerate dehydrogenase / 2-oxoglutarate reductase: LZF87_02475, LZF87_08415.
(2) 3-Phosphonooxypyruvate <=> O-Phospho-L-serine. O-Phospho-L-serine + 2-Oxoglutarate <=> 3-Phosphonooxypyruvate + L-Glutamate (R04173, EC 2.6.1.52). Catalysed by phosphoserine aminotransferase: serC (LZF87_08420).
(3) O-Phospho-L-serine <=> L-Serine. Reaction R00582. No gene is listed for this step.

[Polyamine biosynthesis, arginine => agmatine => putrescine => spermidine (module M00133, partly present)]
(1) L-Arginine <=> Agmatine. L-Arginine <=> Agmatine + CO2 (R00566, EC 4.1.1.19). Catalysed by arginine decarboxylase: LZF87_10765.
(2) Agmatine <=> Putrescine. Agmatine + H2O <=> Putrescine + Urea (R01157, EC 3.5.3.11). Catalysed by agmatinase: LZF87_05580.
(3) New starting compound: S-Adenosyl-L-methionine <=> S-Adenosylmethioninamine. Reaction R00178. No gene is listed for this step.
(4) S-Adenosylmethioninamine + Putrescine <=> Spermidine. Reaction R01920. No gene is listed for this step.

[Propanoyl-CoA metabolism, propanoyl-CoA => succinyl-CoA (module M00741, partly present)]
(1) Propanoyl-CoA <=> (S)-Methylmalonyl-CoA. Reaction R01859. No gene is listed for this step.
(2) (S)-Methylmalonyl-CoA <=> (R)-Methylmalonyl-CoA. (R)-Methylmalonyl-CoA <=> (S)-Methylmalonyl-CoA (R02765, EC 5.1.99.1). Catalysed by methylmalonyl-CoA/ethylmalonyl-CoA epimerase: mce (LZF87_04150).
(3) (R)-Methylmalonyl-CoA <=> Succinyl-CoA (R00833, EC 5.4.99.2). Catalysed by methylmalonyl-CoA mutase: scpA (LZF87_07085), LZF87_07090.

[Guanine ribonucleotide degradation, GMP => Urate (module M00959, partly present)]
(1) GMP <=> Guanosine. GMP + H2O <=> Guanosine + Orthophosphate (R01227, EC 3.1.3.5). Catalysed by 5'-nucleotidase: LZF87_12315; 5'/3'-nucleotidase: surE (LZF87_05225).
(2) Guanosine <=> Guanine. Guanosine + Orthophosphate <=> Guanine + alpha-D-Ribose 1-phosphate (R02147, EC 2.4.2.1). Catalysed by purine-nucleoside phosphorylase: LZF87_06940.
(3) Guanine <=> Xanthine. Reaction R01676. No gene is listed for this step.
(4) Xanthine <=> Urate. Reaction R02103 or R02107. No gene is listed for this step.

[Further reactions]
(S)-3-Hydroxyhexadecanoyl-CoA <=> 3-Oxopalmitoyl-CoA. (S)-3-Hydroxyhexadecanoyl-CoA + NAD+ <=> 3-Oxopalmitoyl-CoA + NADH + H+ (R04737, EC 1.1.1.35). Catalysed by 3-hydroxyacyl-CoA dehydrogenase: LZF87_08450.
3-Oxopalmitoyl-CoA <=> Tetradecanoyl-CoA + Acetyl-CoA. Tetradecanoyl-CoA + Acetyl-CoA <=> CoA + 3-Oxopalmitoyl-CoA (R03991, EC 2.3.1.16). Catalysed by acetyl-CoA acyltransferase: LZF87_08445.
(S)-3-Hydroxytetradecanoyl-CoA <=> 3-Oxotetradecanoyl-CoA. (S)-3-Hydroxytetradecanoyl-CoA + NAD+ <=> 3-Oxotetradecanoyl-CoA + NADH (R04739, EC 1.1.1.35). Catalysed by 3-hydroxyacyl-CoA dehydrogenase: LZF87_08450.
3-Oxotetradecanoyl-CoA <=> Lauroyl-CoA + Acetyl-CoA. Lauroyl-CoA + Acetyl-CoA <=> CoA + 3-Oxotetradecanoyl-CoA (R03858, EC 2.3.1.16). Catalysed by acetyl-CoA acyltransferase: LZF87_08445.
(S)-3-Hydroxydodecanoyl-CoA <=> 3-Oxododecanoyl-CoA. (S)-3-Hydroxydodecanoyl-CoA + NAD+ <=> 3-Oxododecanoyl-CoA + NADH + H+ (R04741, EC 1.1.1.35). Catalysed by 3-hydroxyacyl-CoA dehydrogenase: LZF87_08450.
3-Oxododecanoyl-CoA <=> Decanoyl-CoA + Acetyl-CoA. Decanoyl-CoA + Acetyl-CoA <=> CoA + 3-Oxododecanoyl-CoA (R04742, EC 2.3.1.16). Catalysed by acetyl-CoA acyltransferase: LZF87_08445.
(S)-Hydroxydecanoyl-CoA <=> 3-Oxodecanoyl-CoA. (S)-Hydroxydecanoyl-CoA + NAD+ <=> 3-Oxodecanoyl-CoA + NADH + H+ (R04743, EC 1.1.1.35). Catalysed by 3-hydroxyacyl-CoA dehydrogenase: LZF87_08450.
3-Oxodecanoyl-CoA <=> Octanoyl-CoA + Acetyl-CoA. Octanoyl-CoA + Acetyl-CoA <=> CoA + 3-Oxodecanoyl-CoA (R03778, EC 2.3.1.16). Catalysed by acetyl-CoA acyltransferase: LZF87_08445.
(S)-3-Hydroxyoctanoyl-CoA <=> 3-Oxooctanoyl-CoA. (S)-3-Hydroxyoctanoyl-CoA + NAD+ <=> 3-Oxooctanoyl-CoA + NADH + H+ (R04745, EC 1.1.1.35). Catalysed by 3-hydroxyacyl-CoA dehydrogenase: LZF87_08450.
3-Oxooctanoyl-CoA <=> Hexanoyl-CoA + Acetyl-CoA. Hexanoyl-CoA + Acetyl-CoA <=> CoA + 3-Oxooctanoyl-CoA (R04747, EC 2.3.1.16). Catalysed by acetyl-CoA acyltransferase: LZF87_08445.
(S)-Hydroxyhexanoyl-CoA <=> 3-Oxohexanoyl-CoA. (S)-Hydroxyhexanoyl-CoA + NAD+ <=> 3-Oxohexanoyl-CoA + NADH + H+ (R04748, EC 1.1.1.35). Catalysed by 3-hydroxyacyl-CoA dehydrogenase: LZF87_08450.
3-Oxohexanoyl-CoA <=> Butanoyl-CoA + Acetyl-CoA. Acetyl-CoA + Butanoyl-CoA <=> CoA + 3-Oxohexanoyl-CoA (R01177, EC 2.3.1.16, 2.3.1.9). Catalysed by acetyl-CoA C-acetyltransferase: LZF87_09705; acetyl-CoA acyltransferase: LZF87_08445.
Crotonoyl-CoA <=> (S)-3-Hydroxybutanoyl-CoA. (S)-3-Hydroxybutanoyl-CoA <=> Crotonoyl-CoA + H2O (R03026, EC 4.2.1.150). Catalysed by short-chain-enoyl-CoA hydratase: LZF87_03805.
(S)-3-Hydroxybutanoyl-CoA <=> Acetoacetyl-CoA. (S)-3-Hydroxybutanoyl-CoA + NAD+ <=> Acetoacetyl-CoA + NADH + H+ (R01975, EC 1.1.1.35). Catalysed by 3-hydroxyacyl-CoA dehydrogenase: LZF87_08450.
3-Oxo-OPC8-CoA <=> OPC6-CoA. OPC6-CoA + Acetyl-CoA <=> CoA + 3-Oxo-OPC8-CoA (R07891, EC 2.3.1.16). Catalysed by acetyl-CoA acyltransferase: LZF87_08445.
